# Carbon metabolism - Cavia porcellus (domestic guinea pig)
KEGG pathway cpoc01200
Organism: Cavia porcellus (domestic guinea pig) (Eukaryotes > Animals > Mammals > Rodents)
Projected from a reference pathway through KEGG orthologs, so not all of it need apply to this organism.
Class: Pathway map

## Pentose phosphate pathway (Pentose phosphate cycle) (module M00004, complete in this genome)
1) beta-D-Glucose 6-phosphate => D-Glucono-1,5-lactone 6-phosphate. beta-D-Glucose 6-phosphate + NADP+ <=> D-Glucono-1,5-lactone 6-phosphate + NADPH + H+ (R02736, EC 1.1.1.363, 1.1.1.49). Catalysed by glucose-6-phosphate 1-dehydrogenase: G6pd (100722769); hexose-6-phosphate dehydrogenase: H6pd (100729270). Alternatively: beta-D-Glucose 6-phosphate + NAD+ <=> D-Glucono-1,5-lactone 6-phosphate + NADH + H+ (R10907, EC 1.1.1.363). Catalysed by glucose-6-phosphate 1-dehydrogenase: G6pd.
2) D-Glucono-1,5-lactone 6-phosphate => 6-Phospho-D-gluconate. D-Glucono-1,5-lactone 6-phosphate + H2O <=> 6-Phospho-D-gluconate (R02035, EC 3.1.1.31). Catalysed by 6-phosphogluconolactonase: Pgls (100734971); hexose-6-phosphate dehydrogenase: H6pd.
3) 6-Phospho-D-gluconate => D-Ribulose 5-phosphate. 6-Phospho-D-gluconate + NADP+ <=> D-Ribulose 5-phosphate + CO2 + NADPH + H+ (R01528, EC 1.1.1.44). Catalysed by 6-phosphogluconate dehydrogenase: Pgd (101788565). Alternatively: 6-Phospho-D-gluconate + NAD+ <=> D-Ribulose 5-phosphate + CO2 + NADH + H+ (R10221, EC 1.1.1.343). Catalysed by 6-phosphogluconate dehydrogenase: Pgd.
4) D-Ribulose 5-phosphate <=> D-Xylulose 5-phosphate (R01529, EC 5.1.3.1). Catalysed by ribulose-phosphate 3-epimerase: Rpe (100730209).
5) From the product of step 3: D-Ribulose 5-phosphate <=> D-Ribose 5-phosphate. D-Ribose 5-phosphate <=> D-Ribulose 5-phosphate (R01056, EC 5.3.1.6). Catalysed by ribose 5-phosphate isomerase A: Rpia (100725568).
6) D-Ribose 5-phosphate + D-Xylulose 5-phosphate <=> Sedoheptulose 7-phosphate + D-Glyceraldehyde 3-phosphate. Sedoheptulose 7-phosphate + D-Glyceraldehyde 3-phosphate <=> D-Ribose 5-phosphate + D-Xylulose 5-phosphate (R01641, EC 2.2.1.1). Catalysed by transketolase: Tktl2 (100722949), Tktl1 (100725793), Tkt (100726085).
7) Sedoheptulose 7-phosphate + D-Glyceraldehyde 3-phosphate <=> D-Erythrose 4-phosphate + D-Fructose 6-phosphate (R08575, EC 2.2.1.2). Catalysed by transaldolase: Taldo1 (100718064).
8) D-Erythrose 4-phosphate + D-Xylulose 5-phosphate <=> D-Fructose 6-phosphate + D-Glyceraldehyde 3-phosphate. D-Fructose 6-phosphate + D-Glyceraldehyde 3-phosphate <=> D-Erythrose 4-phosphate + D-Xylulose 5-phosphate (R01067, EC 2.2.1.1). Catalysed by transketolase: Tktl2, Tktl1, Tkt.
9) D-Fructose 6-phosphate <=> alpha-D-Glucose 6-phosphate. alpha-D-Glucose 6-phosphate <=> D-Fructose 6-phosphate (R13199, EC 5.3.1.9). Catalysed by glucose-6-phosphate isomerase: Gpi (100719769).
10) alpha-D-Glucose 6-phosphate <=> beta-D-Glucose 6-phosphate (R02739, EC 5.3.1.9). Catalysed by glucose-6-phosphate isomerase: Gpi.

## Glycolysis (Embden-Meyerhof pathway), glucose => pyruvate (module M00001, complete in this genome)
1) alpha-D-Glucose => alpha-D-Glucose 6-phosphate. ATP + alpha-D-Glucose <=> ADP + alpha-D-Glucose 6-phosphate (R01786, EC 2.7.1.1, 2.7.1.2). Catalysed by hexokinase: Hk3 (100725134), Hkdc1 (100729828), Hk1 (100730936), Hk2 (100732658); glucokinase: Gck (100717630). Alternatively: alpha-D-Glucose + ADP <=> alpha-D-Glucose 6-phosphate + AMP (R09085, EC 2.7.1.147). Catalysed by ADP-dependent glucokinase: Adpgk (100718903).
2) alpha-D-Glucose 6-phosphate <=> D-Fructose 6-phosphate. Reaction R13199 (Gpi), as in step 9 of module M00004.
3) D-Fructose 6-phosphate => D-Fructose 1,6-bisphosphate. ATP + D-Fructose 6-phosphate <=> ADP + D-Fructose 1,6-bisphosphate (R00756, EC 2.7.1.11). Catalysed by 6-phosphofructokinase 1: Pfkl (100720033), Pfkp (100722738), Pfkm (100733625).
4) D-Fructose 1,6-bisphosphate <=> Glycerone phosphate + D-Glyceraldehyde 3-phosphate (R01068, EC 4.1.2.13). Catalysed by fructose-bisphosphate aldolase, class I: Aldob (100720708), Aldoc (100725840), Aldoa (100730400).
5) Glycerone phosphate <=> D-Glyceraldehyde 3-phosphate. D-Glyceraldehyde 3-phosphate <=> Glycerone phosphate (R01015, EC 5.3.1.1). Catalysed by triosephosphate isomerase (TIM): Tpi1 (100724719).
6) D-Glyceraldehyde 3-phosphate <=> 3-Phospho-D-glyceroyl phosphate. D-Glyceraldehyde 3-phosphate + Orthophosphate + NAD+ <=> 3-Phospho-D-glyceroyl phosphate + NADH + H+ (R01061, EC 1.2.1.12). Catalysed by glyceraldehyde 3-phosphate dehydrogenase (phosphorylating): Gapdh (100135525).
7) 3-Phospho-D-glyceroyl phosphate <=> 3-Phospho-D-glycerate. ATP + 3-Phospho-D-glycerate <=> ADP + 3-Phospho-D-glyceroyl phosphate (R01512, EC 2.7.2.3). Catalysed by phosphoglycerate kinase: Pgk1 (100722820), Pgk2 (100728446).
8) 3-Phospho-D-glycerate <=> 2-Phospho-D-glycerate. 2-Phospho-D-glycerate <=> 3-Phospho-D-glycerate (R01518, EC 5.4.2.11). Catalysed by 2,3-bisphosphoglycerate-dependent phosphoglycerate mutase: Pgam1 (100718830), Pgam2 (100728679).
9) 2-Phospho-D-glycerate <=> Phosphoenolpyruvate. 2-Phospho-D-glycerate <=> Phosphoenolpyruvate + H2O (R00658, EC 4.2.1.11). Catalysed by enolase 1/2/3: Eno1 (100306968), Eno3 (100723905), Eno2 (100723977); enolase 4: Eno4 (100719933).
10) Phosphoenolpyruvate => Pyruvate. ATP + Pyruvate <=> ADP + Phosphoenolpyruvate (R00200, EC 2.7.1.40). Catalysed by pyruvate kinase: Pkm (100736056); pyruvate kinase isozymes R/L: Pklr (100716756).

## Citrate cycle (TCA cycle, Krebs cycle) (module M00009, complete in this genome)
1) Acetyl-CoA + Oxaloacetate <=> Citrate. Citrate + CoA <=> Acetyl-CoA + H2O + Oxaloacetate (R00351, EC 2.3.3.1). Catalysed by citrate synthase: Cs (100720274).
2) Citrate => Isocitrate. Citrate <=> cis-Aconitate + H2O (R01325, EC 4.2.1.3). Catalysed by aconitate hydratase: Aco2 (100716169), Aco1 (100720793). Then: Isocitrate <=> cis-Aconitate + H2O (R01900, EC 4.2.1.3). Catalysed by aconitate hydratase: Aco2, Aco1. Alternatively: Citrate <=> Isocitrate (R01324, EC 4.2.1.3). Catalysed by aconitate hydratase: Aco2, Aco1.
3) Isocitrate => 2-Oxoglutarate. Isocitrate + NADP+ <=> Oxalosuccinate + NADPH + H+ (R01899, EC 1.1.1.42). Catalysed by isocitrate dehydrogenase: Idh2 (100726681), Idh1 (100729107). Then: Oxalosuccinate <=> 2-Oxoglutarate + CO2 (R00268, EC 1.1.1.42). Catalysed by isocitrate dehydrogenase: Idh2, Idh1. Alternatively: Isocitrate + NADP+ <=> 2-Oxoglutarate + CO2 + NADPH + H+ (R00267, EC 1.1.1.42). Catalysed by isocitrate dehydrogenase: Idh2, Idh1. Alternatively: Isocitrate + NAD+ <=> 2-Oxoglutarate + CO2 + NADH + H+ (R00709, EC 1.1.1.41). Catalysed by isocitrate dehydrogenase (NAD+): Idh3b (100717400), Idh3a (100720114), 100725076, Idh3g (100727448), 100730574, 106025022, 111754766.
4) 2-Oxoglutarate + Enzyme N6-(lipoyl)lysine => [Dihydrolipoyllysine-residue succinyltransferase] S-succinyldihydrolipoyllysine. 2-Oxoglutarate + Thiamin diphosphate <=> 3-Carboxy-1-hydroxypropyl-ThPP + CO2 (R00621, EC 1.2.4.2). Catalysed by 2-oxoglutarate dehydrogenase E1 component: Ogdhl (100720599), Ogdh (100724083). Then: 3-Carboxy-1-hydroxypropyl-ThPP + Enzyme N6-(lipoyl)lysine <=> [Dihydrolipoyllysine-residue succinyltransferase] S-succinyldihydrolipoyllysine + Thiamin diphosphate (R03316, EC 1.2.4.2). Catalysed by 2-oxoglutarate dehydrogenase E1 component: Ogdhl, Ogdh. Alternatively: 2-Oxoglutarate + Enzyme N6-(lipoyl)lysine <=> [Dihydrolipoyllysine-residue succinyltransferase] S-succinyldihydrolipoyllysine + CO2 (R01700, EC 1.2.4.2). Catalysed by 2-oxoglutarate dehydrogenase E1 component: Ogdhl, Ogdh.
5) [Dihydrolipoyllysine-residue succinyltransferase] S-succinyldihydrolipoyllysine => Succinyl-CoA + Enzyme N6-(dihydrolipoyl)lysine. Succinyl-CoA + Enzyme N6-(dihydrolipoyl)lysine <=> CoA + [Dihydrolipoyllysine-residue succinyltransferase] S-succinyldihydrolipoyllysine (R02570, EC 2.3.1.61). Catalysed by 2-oxoglutarate dehydrogenase E2 component (dihydrolipoamide succinyltransferase): Dlst (100734170).
6) Enzyme N6-(dihydrolipoyl)lysine => Enzyme N6-(lipoyl)lysine. Enzyme N6-(dihydrolipoyl)lysine + NAD+ <=> Enzyme N6-(lipoyl)lysine + NADH + H+ (R07618, EC 1.8.1.4). Catalysed by dihydrolipoyl dehydrogenase: Dld (100721798).
7) Succinyl-CoA <=> Succinate. GTP + Succinate + CoA <=> GDP + Orthophosphate + Succinyl-CoA (R00432, EC 6.2.1.4). Catalysed by succinyl-CoA synthetase alpha subunit: Suclg1 (100730352); succinyl-CoA synthetase beta subunit: Sucla2 (100714608), Suclg2 (100720077). Alternatively: ITP + Succinate + CoA <=> IDP + Orthophosphate + Succinyl-CoA (R00727, EC 6.2.1.4). Catalysed by succinyl-CoA synthetase alpha subunit: Suclg1; succinyl-CoA synthetase beta subunit: Sucla2, Suclg2.
8) Succinate <=> Fumarate. Quinone + Succinate <=> Hydroquinone + Fumarate (R02164, EC 1.3.5.1). Catalysed by succinate dehydrogenase (ubiquinone) flavoprotein subunit: Sdha (100735509); succinate dehydrogenase (ubiquinone) iron-sulfur subunit: Sdhb (100728812); succinate dehydrogenase (ubiquinone) cytochrome b560 subunit: Sdhc (100728963); succinate dehydrogenase (ubiquinone) membrane anchor subunit: Sdhd (100734731).
9) Fumarate <=> (S)-Malate. (S)-Malate <=> Fumarate + H2O (R01082, EC 4.2.1.2). Catalysed by fumarate hydratase, class II: Fh (100723287).
10) (S)-Malate <=> Oxaloacetate. (S)-Malate + NAD+ <=> Oxaloacetate + NADH + H+ (R00342, EC 1.1.1.37). Catalysed by malate dehydrogenase: Mdh1 (100734239); malate dehydrogenase: Mdh2 (100723643).

## Glycine cleavage system (module M00621, complete in this genome)
1) Glycine + Lipoylprotein <=> [Protein]-S8-aminomethyldihydrolipoyllysine + CO2 (R03425, EC 1.4.4.2). Catalysed by glycine cleavage system P protein (glycine dehydrogenase): Gldc (100714862).
2) [Protein]-S8-aminomethyldihydrolipoyllysine + Tetrahydrofolate <=> Dihydrolipoylprotein + 5,10-Methylenetetrahydrofolate + Ammonia (R04125, EC 2.1.2.10). Catalysed by glycine cleavage system T protein (aminomethyltransferase): Amt (100729673).
3) Dihydrolipoylprotein => Lipoylprotein. Dihydrolipoylprotein + NAD+ <=> Lipoylprotein + NADH + H+ (R03815, EC 1.8.1.4). Catalysed by dihydrolipoyl dehydrogenase: Dld.
4) From the substrate of step 2: Glycine + Tetrahydrofolate => Ammonia + 5,10-Methylenetetrahydrofolate. Glycine + Tetrahydrofolate + NAD+ <=> 5,10-Methylenetetrahydrofolate + Ammonia + CO2 + NADH + H+ (R01221, EC 1.4.1.27). Catalysed by glycine cleavage system P protein (glycine dehydrogenase): Gldc; dihydrolipoyl dehydrogenase: Dld; glycine cleavage system T protein (aminomethyltransferase): Amt; glycine cleavage system H protein: Gcsh (100721850).

## Serine biosynthesis, glycerate-3P => serine (module M00020, complete in this genome)
1) 3-Phospho-D-glycerate => 3-Phosphonooxypyruvate. 3-Phospho-D-glycerate + NAD+ <=> 3-Phosphonooxypyruvate + NADH + H+ (R01513, EC 1.1.1.95). Catalysed by D-3-phosphoglycerate dehydrogenase / 2-oxoglutarate reductase: Phgdh (100726801).
2) 3-Phosphonooxypyruvate => O-Phospho-L-serine. O-Phospho-L-serine + 2-Oxoglutarate <=> 3-Phosphonooxypyruvate + L-Glutamate (R04173, EC 2.6.1.52). Catalysed by phosphoserine aminotransferase: Psat1 (100731576).
3) O-Phospho-L-serine => L-Serine. O-Phospho-L-serine + H2O <=> L-Serine + Orthophosphate (R00582, EC 3.1.3.3). Catalysed by phosphoserine phosphatase: Psph (100719583).

## Propanoyl-CoA metabolism, propanoyl-CoA => succinyl-CoA (module M00741, complete in this genome)
1) Propanoyl-CoA => (S)-Methylmalonyl-CoA. ATP + Propanoyl-CoA + HCO3- <=> ADP + Orthophosphate + (S)-Methylmalonyl-CoA (R01859, EC 6.4.1.3). Catalysed by propionyl-CoA carboxylase alpha subunit: Pcca (100722933); propionyl-CoA carboxylase beta subunit: Pccb (100729570).
2) (S)-Methylmalonyl-CoA => (R)-Methylmalonyl-CoA. (R)-Methylmalonyl-CoA <=> (S)-Methylmalonyl-CoA (R02765, EC 5.1.99.1). Catalysed by methylmalonyl-CoA/ethylmalonyl-CoA epimerase: Mcee (100715623).
3) (R)-Methylmalonyl-CoA <=> Succinyl-CoA (R00833, EC 5.4.99.2). Catalysed by methylmalonyl-CoA mutase: Mmut (100728163).

## Reductive pentose phosphate cycle (Calvin cycle) (module M00165, partly present)
1) CO2 + D-Ribulose 1,5-bisphosphate => 3-Phospho-D-glycerate. Reaction R00024. No gene is listed for this step.
2) 3-Phospho-D-glycerate <=> 3-Phospho-D-glyceroyl phosphate. Reaction R01512 (Pgk1, Pgk2), as in step 7 of module M00001.
3) 3-Phospho-D-glyceroyl phosphate <=> D-Glyceraldehyde 3-phosphate. Reaction R01061 (Gapdh), as in step 6 of module M00001.
4) D-Glyceraldehyde 3-phosphate <=> Glycerone phosphate. Reaction R01015 (Tpi1), as in step 5 of module M00001.
5) D-Glyceraldehyde 3-phosphate + Glycerone phosphate <=> D-Fructose 1,6-bisphosphate. Reaction R01068 (Aldob, Aldoc, Aldoa), as in step 4 of module M00001.
6) D-Fructose 1,6-bisphosphate => D-Fructose 6-phosphate. D-Fructose 1,6-bisphosphate + H2O <=> D-Fructose 6-phosphate + Orthophosphate (R00762, EC 3.1.3.11). Catalysed by fructose-1,6-bisphosphatase I: Fbp1 (100731650), Fbp2 (100732473).
7) D-Fructose 6-phosphate + D-Glyceraldehyde 3-phosphate <=> D-Erythrose 4-phosphate + D-Xylulose 5-phosphate. Reaction R01067 (Tktl2, Tktl1, Tkt), as in step 8 of module M00004.
8) D-Erythrose 4-phosphate + Glycerone phosphate => Sedoheptulose 1,7-bisphosphate. Sedoheptulose 1,7-bisphosphate <=> Glycerone phosphate + D-Erythrose 4-phosphate (R01829, EC 4.1.2.13). Catalysed by fructose-bisphosphate aldolase, class I: Aldob, Aldoc, Aldoa.
9) From the product of step 7: D-Erythrose 4-phosphate + D-Fructose 6-phosphate <=> Sedoheptulose 7-phosphate + D-Glyceraldehyde 3-phosphate. Reaction R08575 (Taldo1), as in step 7 of module M00004.
10) From the product of step 8: Sedoheptulose 1,7-bisphosphate => Sedoheptulose 7-phosphate. Reaction R01845. No gene is listed for this step.
11) Sedoheptulose 7-phosphate + D-Glyceraldehyde 3-phosphate <=> D-Ribose 5-phosphate + D-Xylulose 5-phosphate. Reaction R01641 (Tktl2, Tktl1, Tkt), as in step 6 of module M00004.
12) D-Ribose 5-phosphate <=> D-Ribulose 5-phosphate. Reaction R01056 (Rpia), as in step 5 of module M00004.
13) From the product of step 11: D-Xylulose 5-phosphate <=> D-Ribulose 5-phosphate. Reaction R01529 (Rpe), as in step 4 of module M00004.
14) D-Ribulose 5-phosphate => D-Ribulose 1,5-bisphosphate. Reaction R01523. No gene is listed for this step.

## Photorespiration (module M00532, partly present)
1) D-Ribulose 1,5-bisphosphate => 2-Phosphoglycolate + 3-Phospho-D-glycerate. Reaction R03140. No gene is listed for this step.
2) 2-Phosphoglycolate => Glycolate. 2-Phosphoglycolate + H2O <=> Glycolate + Orthophosphate (R01334, EC 3.1.3.18). Catalysed by phosphoglycolate phosphatase: Pgp (100733734).
3) Glycolate + Oxygen <=> Glyoxylate + Hydrogen peroxide (R00475, EC 1.1.3.15). Catalysed by (S)-2-hydroxy-acid oxidase: Hao1 (100732140).
4) Hydrogen peroxide => Oxygen. 2 Hydrogen peroxide <=> Oxygen + 2 H2O (R00009, EC 1.11.1.6). Catalysed by catalase: Cat (100135492).
5) From the product of step 3: Glyoxylate + L-Glutamate => 2-Oxoglutarate + Glycine. Glycine + 2-Oxoglutarate <=> Glyoxylate + L-Glutamate (R00372, EC 2.6.1.44). Catalysed by alanine-glyoxylate transaminase / (R)-3-amino-2-methylpropionate-pyruvate transaminase: Agxt2 (100714301); alanine-glyoxylate transaminase / serine-glyoxylate transaminase / serine-pyruvate transaminase: Agxt (100732498).
- Alternative to step 5: Glyoxylate => Glycine. L-Alanine + Glyoxylate <=> Pyruvate + Glycine (R00369, EC 2.6.1.44). Catalysed by alanine-glyoxylate transaminase / (R)-3-amino-2-methylpropionate-pyruvate transaminase: Agxt2; alanine-glyoxylate transaminase / serine-glyoxylate transaminase / serine-pyruvate transaminase: Agxt.
6) Glycine => L-Serine. 5,10-Methylenetetrahydrofolate + Glycine + H2O <=> Tetrahydrofolate + L-Serine (R00945, EC 2.1.2.1). Catalysed by glycine hydroxymethyltransferase: Shmt2 (100725949), Shmt1 (100733584).
7) L-Serine + Glyoxylate <=> Hydroxypyruvate + Glycine (R00588, EC 2.6.1.45). Catalysed by alanine-glyoxylate transaminase / serine-glyoxylate transaminase / serine-pyruvate transaminase: Agxt.
8) Hydroxypyruvate => D-Glycerate. Reaction R01388 or R01392. No gene is listed for this step.
9) D-Glycerate => 3-Phospho-D-glycerate. Reaction R01514. No gene is listed for this step.
10) From the product of step 7: Glycine => Ammonia. Reaction R01221 (Gldc, Dld, Amt, Gcsh), as in step 4 of module M00621.

## Malonate semialdehyde pathway, propanoyl-CoA => acetyl-CoA (module M00013, partly present)
1) Propanoyl-CoA => Propenoyl-CoA. Electron-transferring flavoprotein + Propanoyl-CoA <=> Reduced electron-transferring flavoprotein + Propenoyl-CoA (R04432, EC 1.3.8.1). Catalysed by butyryl-CoA dehydrogenase: Acads (100733918). Alternatively: Propanoyl-CoA + Oxygen <=> Propenoyl-CoA + Hydrogen peroxide (R12356, EC 1.3.3.6). Catalysed by acyl-CoA oxidase: Acox1 (100135467), Acox3 (100716952).
2) Propenoyl-CoA => 3-Hydroxypropionyl-CoA. 3-Hydroxypropionyl-CoA <=> Propenoyl-CoA + H2O (R03045, EC 4.2.1.17). Catalysed by enoyl-CoA hydratase: Echs1 (100728489).
3) 3-Hydroxypropionyl-CoA => 3-Hydroxypropanoate. 3-Hydroxypropanoate + CoA <=> 3-Hydroxypropionyl-CoA + H2O (R03158, EC 3.1.2.4). Catalysed by 3-hydroxyisobutyryl-CoA hydrolase: Hibch (100725796).
4) 3-Hydroxypropanoate => 3-Oxopropanoate. Reaction R01608. No gene is listed for this step.
5) 3-Oxopropanoate => Acetyl-CoA. 3-Oxopropanoate + CoA + NAD+ <=> Acetyl-CoA + CO2 + NADH + H+ (R00705, EC 1.2.1.18, 1.2.1.27). Catalysed by malonate-semialdehyde dehydrogenase (acetylating) / methylmalonate-semialdehyde dehydrogenase: Aldh6a1 (100732213). Alternatively: 3-Oxopropanoate + CoA + NADP+ <=> Acetyl-CoA + CO2 + NADPH + H+ (R00706, EC 1.2.1.18). Catalysed by malonate-semialdehyde dehydrogenase (acetylating) / methylmalonate-semialdehyde dehydrogenase: Aldh6a1.

## C4-dicarboxylic acid cycle, NAD - malic enzyme type (module M00171, partly present)
1) Phosphoenolpyruvate => Oxaloacetate. Reaction R00345. No gene is listed for this step.
2) Oxaloacetate <=> L-Aspartate. L-Aspartate + 2-Oxoglutarate <=> Oxaloacetate + L-Glutamate (R00355, EC 2.6.1.1). Catalysed by aspartate aminotransferase, cytoplasmic: Got1 (100724256), Got1l1 (100729418); aspartate aminotransferase, mitochondrial: Got2 (100718036).
3) L-Aspartate <=> Oxaloacetate. Reaction R00355 (Got1, Got1l1, Got2), as in step 2 of module M00171.
4) Oxaloacetate <=> (S)-Malate. Reaction R00342 (Mdh1, Mdh2), as in step 10 of module M00009.
5) (S)-Malate <=> Pyruvate. (S)-Malate + NAD+ <=> Pyruvate + CO2 + NADH + H+ (R00214, EC 1.1.1.38). Catalysed by malate dehydrogenase (oxaloacetate-decarboxylating): Me2 (100720540).
6) Pyruvate <=> L-Alanine. L-Alanine + 2-Oxoglutarate <=> Pyruvate + L-Glutamate (R00258, EC 2.6.1.2). Catalysed by alanine transaminase: Gpt (100716607), Gpt2 (100724098).
7) L-Alanine <=> Pyruvate. Reaction R00258 (Gpt, Gpt2), as in step 6 of module M00171.
8) Pyruvate => Phosphoenolpyruvate. Reaction R00206. No gene is listed for this step.

## Further reactions
- Crotonoyl-CoA <=> (S)-3-Hydroxybutanoyl-CoA. (S)-3-Hydroxybutanoyl-CoA <=> Crotonoyl-CoA + H2O (R03026, EC 4.2.1.17). Catalysed by enoyl-CoA hydratase: Echs1.
- Acetoacetyl-CoA <=> Acetyl-CoA. 2 Acetyl-CoA <=> CoA + Acetoacetyl-CoA (R00238, EC 2.3.1.9). Catalysed by acetyl-CoA C-acetyltransferase: Acat2 (100714379), Acat1 (100717423).
- (2S)-Ethylmalonyl-CoA <=> (2R)-Ethylmalonyl-CoA (R09979, EC 5.1.99.1). Catalysed by methylmalonyl-CoA/ethylmalonyl-CoA epimerase: Mcee.
- Pyruvate => Oxaloacetate. ATP + Pyruvate + HCO3- <=> ADP + Orthophosphate + Oxaloacetate (R00344, EC 6.4.1.1). Catalysed by pyruvate carboxylase: Pc (100719498).
- D-Glycerate => 2-Phospho-D-glycerate. D-Glycerate + ATP <=> 2-Phospho-D-glycerate + ADP (R08572, EC 2.7.1.165). Catalysed by glycerate 2-kinase: Glyctk (100715727).
- Acetate => Acetyl-CoA. ATP + Acetate + CoA <=> AMP + Diphosphate + Acetyl-CoA (R00235, EC 6.2.1.1). Catalysed by acetyl-CoA synthetase: Acss1 (100721003), Acss2 (100733496).
- Glycerone => Glycerone phosphate. ATP + Glycerone <=> ADP + Glycerone phosphate (R01011, EC 2.7.1.29). Catalysed by triose/dihydroxyacetone kinase / FAD-AMP lyase (cyclizing): Tkfc (100727199).
- (S)-Malate <=> Pyruvate + CO2. (S)-Malate + NADP+ <=> Pyruvate + CO2 + NADPH + H+ (R00216, EC 1.1.1.40). Catalysed by malate dehydrogenase (oxaloacetate-decarboxylating)(NADP+): Me3 (100715507), Me1 (100728635).
- D-Ribose 5-phosphate <=> 5-Phospho-alpha-D-ribose 1-diphosphate. ATP + D-Ribose 5-phosphate <=> AMP + 5-Phospho-alpha-D-ribose 1-diphosphate (R01049, EC 2.7.6.1). Catalysed by ribose-phosphate pyrophosphokinase: Prps2 (100713609), Prps1 (100725562), Prps1l1 (100735923).
- 2-Oxoglutarate <=> L-Glutamate. L-Glutamate + NADP+ + H2O <=> 2-Oxoglutarate + Ammonia + NADPH + H+ (R00248, EC 1.4.1.3). Catalysed by glutamate dehydrogenase (NAD(P)+): Glud1 (100722523).
- Pyruvate => Acetyl-CoA. Pyruvate + CoA + NAD+ <=> Acetyl-CoA + CO2 + NADH + H+ (R00209, EC 1.2.1.104). Catalysed by pyruvate dehydrogenase E1 component subunit alpha: Pdha2 (100721619), Pdha1 (100735725); pyruvate dehydrogenase E1 component subunit beta: Pdhb (100733476); dihydrolipoyl dehydrogenase: Dld; pyruvate dehydrogenase E2 component (dihydrolipoyllysine-residue acetyltransferase): Dlat (100735563).
- Butanoyl-CoA => Crotonoyl-CoA. Butanoyl-CoA + FAD <=> FADH2 + Crotonoyl-CoA (R01175, EC 1.3.3.6, 1.3.8.1). Catalysed by acyl-CoA oxidase: Acox1, Acox3; butyryl-CoA dehydrogenase: Acads.
- 2-Oxoglutarate => Succinyl-CoA. 2-Oxoglutarate + CoA + NAD+ <=> Succinyl-CoA + CO2 + NADH + H+ (R08549, EC 1.2.1.105). Catalysed by 2-oxoglutarate dehydrogenase E1 component: Ogdhl, Ogdh; dihydrolipoyl dehydrogenase: Dld; 2-oxoglutarate dehydrogenase E2 component (dihydrolipoamide succinyltransferase): Dlst.
- alpha-D-Glucose 6-phosphate <=> beta-D-Fructose 6-phosphate (R02740, EC 5.3.1.9). Catalysed by glucose-6-phosphate isomerase: Gpi.
- L-Serine => Ammonia + Pyruvate. L-Serine <=> Pyruvate + Ammonia (R00220, EC 4.3.1.17, 4.3.1.19). Catalysed by L-serine/L-threonine ammonia-lyase: Sds (100718435), Sdsl (100718716).
- Ammonia => Carbamoyl phosphate. 2 ATP + Ammonia + CO2 + H2O <=> 2 ADP + Orthophosphate + Carbamoyl phosphate (R00149, EC 6.3.4.16). Catalysed by carbamoyl-phosphate synthase (ammonia): Cps1 (100723563).
- D-Gluconic acid => 6-Phospho-D-gluconate. ATP + D-Gluconic acid <=> ADP + 6-Phospho-D-gluconate (R01737, EC 2.7.1.12). Catalysed by gluconokinase: Idnk (100730213).
- Formaldehyde => Formate. S-Formylglutathione + H2O <=> Formate + Glutathione (R00527, EC 3.1.2.12). Catalysed by S-formylglutathione hydrolase: Esd (100717777).
- Formaldehyde => Formate. S-(Hydroxymethyl)glutathione + NAD+ <=> S-Formylglutathione + NADH + H+ (R06983, EC 1.1.1.284). Catalysed by S-(hydroxymethyl)glutathione dehydrogenase / alcohol dehydrogenase: Adh5 (100719427).
- D-Glucono-1,5-lactone => D-Gluconic acid. D-Glucono-1,5-lactone + H2O <=> D-Gluconic acid (R01519, EC 3.1.1.17). Catalysed by gluconolactonase: Rgn (100725528).

## Modules complete in this genome
- Serine biosynthesis, glycerate-3P => serine (M00020)
- Citrate cycle, first carbon oxidation, oxaloacetate => 2-oxoglutarate (M00010)
- Citrate cycle, second carbon oxidation, 2-oxoglutarate => oxaloacetate (M00011)
- Glycolysis, core module involving three-carbon compounds (M00002)
- Pentose phosphate pathway (Pentose phosphate cycle) (M00004)
- PRPP biosynthesis, ribose-5P => PRPP (M00005)
- Pentose phosphate pathway, oxidative phase, glucose-6P => ribulose-5P (M00006)
- Glycolysis (Embden-Meyerhof pathway), glucose => pyruvate (M00001)
- Pentose phosphate pathway, non-oxidative phase, fructose-6P => ribose-5P (M00007)
- Citrate cycle (TCA cycle, Krebs cycle) (M00009)
- Propanoyl-CoA metabolism, propanoyl-CoA => succinyl-CoA (M00741)
- Glycine cleavage system (M00621)
- Pyruvate oxidation, pyruvate => acetyl-CoA (M00307)
